One subsystem of AGORA2 Campylobacter showae CSUNSWCD, a genome-scale metabolic model of Campylobacter showae CSUNSWCD, version 2.01: 8 reactions and 9 genes.

reaction | equation | compartment | EC | gene rule | PMID
Acetyl-CoA:carbon-dioxide ligase (ADP-forming) | Acetyl-CoA + Carboxybiotin-carboxyl-carrier protein -> Holocarboxylase (biotin covalent bound to Lys residue of apoC) + Malonyl-CoA | cytosol | 6.4.1.2 | g.25852.CDS.133 and g.25852.CDS.1429 | -
acetate kinase | Acetate + ATP <-> Acetyl phosphate + ADP | cytosol | 2.7.2.1 | g.25852.CDS.713 | -
phosphotransacetylase | Acetyl-CoA + hydrogenphosphate <-> Acetyl phosphate + Coenzyme A | cytosol | 2.3.1.8 | g.25852.CDS.175 | -
alcohol dehydrogenase (butanol) | butanol + Nicotinamide adenine dinucleotide <-> Butanal + proton + Nicotinamide adenine dinucleotide - reduced | cytosol | 1.1.1.- | unknown gene and g.25852.CDS.1381 | -
Hydroxyacylglutathione Hydrolase | Water + (R)-S-lactoylglutathionate(1-) -> Reduced glutathione + proton + D-lactate | cytosol | 3.1.2.6 | g.25852.CDS.2393 | -
Lactaldehyde Dehydrogenase | Water + (S)-lactaldehyde + Nicotinamide adenine dinucleotide -> 2 proton + L-lactate + Nicotinamide adenine dinucleotide - reduced | cytosol | 1.2.1.22 | g.25852.CDS.1597 | -
Malic Enzyme (NADP) | L-malate + Nicotinamide adenine dinucleotide phosphate -> Carbon dioxide + Nicotinamide adenine dinucleotide phosphate - reduced + Pyruvate | cytosol | 1.1.1.40 | g.25852.CDS.2404 | -
Pyruvate-flavodoxin oxidoreductase (EC 1.2.7.-) | Acetyl-CoA + Carbon dioxide + Reduced ferredoxin <-> Coenzyme A + Oxidized ferredoxin + proton + Pyruvate | cytosol | 1.2.7.1 | g.25852.CDS.351 | -

Subsystem: Pyruvate metabolism